One subsystem of KBase model GCF_000185965.1, a genome-scale metabolic model of Pseudoxanthomonas suwonensis 11-1: 4 reactions and 9 genes.
The model file names no subsystems; reactions are grouped by the subsystem or pathway that their identifiers have in BiGG, VMH, KEGG or MetaCyc, so a group may be only a fragment of its pathway.

1. maltose glucohydrolase, EC 3.2.1.20
   H2O + Maltose -> 2 D-Glucose  (cytosol)
   Genes: PSESU_RS05560 or (PSESU_RS05235 and PSESU_RS02360 and PSESU_RS04425 and PSESU_RS05555 and PSESU_RS05565)
   KEGG R06084

2. cellobiose glucohydrolase, EC 3.2.1.21
   H2O + CELB -> 2 beta-D-Glucose  (cytosol)
   Genes: PSESU_RS12855 or PSESU_RS00350
   KEGG R06092

3. Trehalose-6-phosphate phosphohydrolase, EC 3.1.3.12
   H2O + Trehalose 6-phosphate -> Phosphate + TRHL  (cytosol)
   Genes: PSESU_RS02810
   KEGG R06228

4. cellobiose glucohydrolase, EC 3.2.1.21, 3.2.1.74
   H2O + CELB -> 2 D-Glucose  (cytosol)
   Genes: PSESU_RS12855
   KEGG R06104

Genes: PSESU_RS05560, PSESU_RS05235, PSESU_RS02360, PSESU_RS04425, PSESU_RS05555, PSESU_RS05565, PSESU_RS12855, PSESU_RS00350, PSESU_RS02810

Subsystem: Starch and sucrose metabolism